Pentose phosphate pathway in an organism or community that the file does not name
Subsystem of SRR9220208.asm1 (Gibbons-Lab/2021_microbiome_course_data), a genome-scale metabolic model of an organism or community that the file does not name. It holds 12 reactions and 15 genes.
The model file names no subsystems; reactions are grouped by the subsystem or pathway that their identifiers have in BiGG, VMH, KEGG or MetaCyc, so a group may be only a fragment of its pathway.

reaction | equation | compartment | EC | gene rule | PMID
EDA: 2-dehydro-3-deoxy-phosphogluconate aldolase | 2-Dehydro-3-deoxy-D-gluconate 6-phosphate => Glyceraldehyde 3-phosphate + Pyruvate | cytosol | 4.1.2.14, 4.1.2.55 | k141_69_27 | -
TALA: Transaldolase | Glyceraldehyde 3-phosphate + Sedoheptulose 7-phosphate <=> D-Erythrose 4-phosphate + D-Fructose 6-phosphate | cytosol | 2.2.1.2 | k141_24_49 | -
FBA3: Sedoheptulose 1,7-bisphosphate D-glyceraldehyde-3-phosphate-lyase | Sedoheptulose 1,7-bisphosphate <=> Dihydroxyacetone phosphate + D-Erythrose 4-phosphate | cytosol | 4.1.2.13 | k141_68_20 or k141_86_5 | -
TKT2: Transketolase | D-Erythrose 4-phosphate + D-Xylulose 5-phosphate <=> D-Fructose 6-phosphate + Glyceraldehyde 3-phosphate | cytosol | 2.2.1.1 | k141_15_51 or k141_15_52 or k141_51_6 or k141_51_7 or (k141_15_51 and k141_15_52) or (k141_15_51 and k141_51_6) or (k141_51_6 and k141_51_7) | -
TKT1: Transketolase | Alpha-D-Ribose 5-phosphate + D-Xylulose 5-phosphate <=> Glyceraldehyde 3-phosphate + Sedoheptulose 7-phosphate | cytosol | 2.2.1.1 | k141_15_51 or k141_15_52 or k141_51_6 or k141_51_7 or (k141_15_51 and k141_15_52) or (k141_15_51 and k141_51_6) or (k141_51_6 and k141_51_7) | -
PFK_3: Phosphofructokinase (s7p) | ATP + Sedoheptulose 7-phosphate => ADP + H+ + Sedoheptulose 1,7-bisphosphate | cytosol | 2.7.1.11 | k141_7_48 | -
SBP: Sedoheptulose-bisphosphatase | H2O + Sedoheptulose 1,7-bisphosphate => Phosphate + Sedoheptulose 7-phosphate | cytosol | 3.1.3.11, 3.1.3.37 | k141_57_36 | -
G6PDH2r: Glucose 6-phosphate dehydrogenase | D-Glucose 6-phosphate + NADP+ <=> 6-phospho-D-glucono-1,5-lactone + H+ + NADPH | cytosol | 1.1.1.363, 1.1.1.49 | - | -
PGL: 6-phosphogluconolactonase | 6-phospho-D-glucono-1,5-lactone + H2O => 6-Phospho-D-gluconate + H+ | cytosol | 3.1.1.31 | k141_69_67 | -
G6PI: Glucose 6 phosphate isomerase | D-Glucose 6-phosphate <=> Beta D glucose 6 phosphate | cytosol | 5.1.3.15, 5.3.1.9 | k141_91_63 | -
RPI: Ribose-5-phosphate isomerase | Alpha-D-Ribose 5-phosphate <=> D-Ribulose 5-phosphate | cytosol | 5.3.1.6 | k141_69_24 or k141_82_176 | -
RPE: Ribulose 5-phosphate 3-epimerase | D-Ribulose 5-phosphate <=> D-Xylulose 5-phosphate | cytosol | 5.1.3.1 | k141_56_88 | -

Genes: k141_69_27, k141_68_20, k141_86_5, k141_91_63, k141_7_48, k141_69_67, k141_56_88, k141_69_24, k141_82_176, k141_57_36, k141_24_49, k141_15_51, k141_15_52, k141_51_6, k141_51_7